blankName (JBiaggi/GECKO): Pyruvate metabolism
Organism: Yarrowia lipolytica CLIB122
20 reactions and 15 genes.

reaction | equation | compartment | EC | gene rule | PMID
hydroxyacylglutathione hydrolase | H2O [mitochondrion] + (R)-S-lactoylglutathione [mitochondrion] + 0.0132479 prot_Q6CA02 [cytoplasm] → H+_p+1 [mitochondrion] + (R)-lactate [mitochondrion] + glutathione [mitochondrion] | several | - | YALI0D06974g | -
(R)-lactate:ferricytochrome-c 2-oxidoreductase | 2 ferricytochrome c [mitochondrion] + (R)-lactate [mitochondrion] + 0.279788 prot_Q6C773 [cytoplasm] + 0.0536421 prot_Q6C9Q0 [cytoplasm] → 2 ferrocytochrome c [mitochondrion] + pyruvate [mitochondrion] | several | - | YALI0E03212g and YALI0D09273g | -
malic enzyme (NAD) | NAD [mitochondrion] + (S)-malate [mitochondrion] + 0.143144 prot_Q6C5F0 [cytoplasm] → NADH [mitochondrion] + carbon dioxide [mitochondrion] + pyruvate [mitochondrion] | several | - | YALI0E18634g | -
acetyl-CoA C-acetyltransferase | 2 acetyl-CoA + 0.907568 prot_Q6CFB6 → acetoacetyl-CoA + coenzyme A | cytoplasm | - | YALI0B08536g | -
acetyl-CoA C-acetyltransferase (reversible) | acetoacetyl-CoA + coenzyme A + 2.24761e-06 prot_Q6CFB6 → 2 acetyl-CoA | cytoplasm | - | YALI0B08536g | -
acetyl-CoA C-acetyltransferase | 2 acetyl-CoA [mitochondrion] + 4.09805 prot_Q6L8K7 [cytoplasm] → acetoacetyl-CoA [mitochondrion] + coenzyme A [mitochondrion] | several | - | YALI0E11099g | -
acetyl-CoA C-acetyltransferase (reversible) | acetoacetyl-CoA [mitochondrion] + coenzyme A [mitochondrion] + 2.29761e-06 prot_Q6L8K7 [cytoplasm] → 2 acetyl-CoA [mitochondrion] | several | - | YALI0E11099g | -
acetyl-CoA hydrolase | H2O [mitochondrion] + acetyl-CoA [mitochondrion] + 2.22111 prot_Q6C3Z9 [cytoplasm] → acetate [mitochondrion] + H+_p+1 [mitochondrion] + coenzyme A [mitochondrion] | several | - | YALI0E30965g | -
(R)-lactate:ferricytochrome-c 2-oxidoreductase | (R)-lactate [cytoplasm] + 2 ferricytochrome c [mitochondrion] + 0.279788 prot_Q6C773 [cytoplasm] + 0.0536421 prot_Q6C9Q0 [cytoplasm] → 2 ferrocytochrome c [mitochondrion] + pyruvate [cytoplasm] | several | - | YALI0D09273g and YALI0E03212g | -
pyruvate decarboxylase | H+_p+1 + pyruvate + 0.0841787 prot_Q6C9L5 → acetaldehyde + carbon dioxide | cytoplasm | - | YALI0D10131g | -
(R)-lactate:ferricytochrome-c 2-oxidoreductase | (R)-lactate [cytoplasm] + 2 ferricytochrome c [mitochondrion] + 3.59864 prot_Q6CCU5 [cytoplasm] → 2 ferrocytochrome c [mitochondrion] + pyruvate [cytoplasm] | several | - | YALI0C06446g | -
(S)-lactate:ferricytochrome-c 2-oxidoreductase | 2 ferricytochrome c [mitochondrion] + (S)-lactate [cytoplasm] + 0.279788 prot_Q6C773 [cytoplasm] + 0.0536421 prot_Q6C9Q0 [cytoplasm] → 2 ferrocytochrome c [mitochondrion] + pyruvate [cytoplasm] | several | - | YALI0E03212g and YALI0D09273g | -
hydroxyacylglutathione hydrolase | H2O + (R)-S-lactoylglutathione + 0.0132479 prot_Q6CA02 → (R)-lactate + H+_p+1 + glutathione | cytoplasm | - | YALI0D06974g | -
L-lactaldehyde:NADP+ 1-oxidoreductase | H+_p+1 + methylglyoxal + NADPH + 0.247413 prot_Q6C9X2 → NADP(+) + (S)-lactaldehyde | cytoplasm | - | YALI0D07634g | -
lactaldehyde dehydrogenase | NAD + H2O + (S)-lactaldehyde + 0.834667 prot_standard → 2 H+_p+1 + NADH + (S)-lactate | cytoplasm | - | - | -
L-lactaldehyde:NADP+ 1-oxidoreductase | H+_p+1 + methylglyoxal + NADPH + 1.19149 prot_Q6C9Z8 → NADP(+) + (S)-lactaldehyde | cytoplasm | - | YALI0D07062g | -
L-lactaldehyde:NADP+ 1-oxidoreductase | H+_p+1 + methylglyoxal + NADPH + 1.75037 prot_Q6C9C1 → NADP(+) + (S)-lactaldehyde | cytoplasm | - | YALI0D12386g | -
L-lactaldehyde:NADP+ 1-oxidoreductase | H+_p+1 + methylglyoxal + NADPH + 2.87352 prot_Q6C2C1 → NADP(+) + (S)-lactaldehyde | cytoplasm | - | YALI0F09097g | -
L-lactaldehyde:NADP+ 1-oxidoreductase | H+_p+1 + methylglyoxal + NADPH + 2.81941 prot_Q6C0G5 → NADP(+) + (S)-lactaldehyde | cytoplasm | - | YALI0F24937g | -
lactoylglutathione lyase | methylglyoxal + glutathione + 0.00565888 prot_Q6C4S7 → (R)-S-lactoylglutathione | cytoplasm | - | YALI0E24057g | -

Genes: YALI0B08536g, YALI0E11099g, YALI0E30965g, YALI0D09273g, YALI0E03212g, YALI0C06446g, YALI0D06974g, YALI0D07634g, YALI0D07062g, YALI0D12386g, YALI0F09097g, YALI0F24937g, YALI0E24057g, YALI0E18634g, YALI0D10131g